# Citrate cycle (TCA cycle) - Chlamydia trachomatis G/9301
KEGG pathway ctv00020
Organism: Chlamydia trachomatis G/9301 (Prokaryotes > Bacteria > Chlamydiota > Chlamydia)
Projected from a reference pathway through KEGG orthologs, so not all of it need apply to this organism.
Class: Metabolism > Carbohydrate metabolism

[Citrate cycle, second carbon oxidation, 2-oxoglutarate => oxaloacetate (module M00011, complete in this genome)]
(1) 2-Oxoglutarate + Enzyme N6-(lipoyl)lysine => [Dihydrolipoyllysine-residue succinyltransferase] S-succinyldihydrolipoyllysine. 2-Oxoglutarate + Thiamin diphosphate <=> 3-Carboxy-1-hydroxypropyl-ThPP + CO2 (R00621, EC 1.2.4.2). Catalysed by 2-oxoglutarate dehydrogenase E1 component: sucA (CTG9301_00285). Then: 3-Carboxy-1-hydroxypropyl-ThPP + Enzyme N6-(lipoyl)lysine <=> [Dihydrolipoyllysine-residue succinyltransferase] S-succinyldihydrolipoyllysine + Thiamin diphosphate (R03316, EC 1.2.4.2). Catalysed by 2-oxoglutarate dehydrogenase E1 component: sucA. Alternatively: 2-Oxoglutarate + Enzyme N6-(lipoyl)lysine <=> [Dihydrolipoyllysine-residue succinyltransferase] S-succinyldihydrolipoyllysine + CO2 (R01700, EC 1.2.4.2). Catalysed by 2-oxoglutarate dehydrogenase E1 component: sucA.
(2) [Dihydrolipoyllysine-residue succinyltransferase] S-succinyldihydrolipoyllysine <=> Succinyl-CoA + Enzyme N6-(dihydrolipoyl)lysine. Succinyl-CoA + Enzyme N6-(dihydrolipoyl)lysine <=> CoA + [Dihydrolipoyllysine-residue succinyltransferase] S-succinyldihydrolipoyllysine (R02570, EC 2.3.1.61). Catalysed by 2-oxoglutarate dehydrogenase E2 component (dihydrolipoamide succinyltransferase): CTG9301_02070, CTG9301_00290.
(3) Enzyme N6-(dihydrolipoyl)lysine <=> Enzyme N6-(lipoyl)lysine. Enzyme N6-(dihydrolipoyl)lysine + NAD+ <=> Enzyme N6-(lipoyl)lysine + NADH + H+ (R07618, EC 1.8.1.4). Catalysed by dihydrolipoyl dehydrogenase: CTG9301_02935.
(4) Succinyl-CoA <=> Succinate. ATP + Succinate + CoA <=> ADP + Orthophosphate + Succinyl-CoA (R00405, EC 6.2.1.5). Catalysed by succinyl-CoA synthetase alpha subunit: CTG9301_04380; succinyl-CoA synthetase beta subunit: sucC (CTG9301_04375).
(5) Succinate <=> Fumarate. Quinone + Succinate <=> Hydroquinone + Fumarate (R02164, EC 1.3.5.1). Catalysed by succinate dehydrogenase flavoprotein subunit: CTG9301_03120; succinate dehydrogenase iron-sulfur subunit: sdhB (CTG9301_03115); succinate dehydrogenase cytochrome b subunit: CTG9301_03125.
(6) Fumarate <=> (S)-Malate. (S)-Malate <=> Fumarate + H2O (R01082, EC 4.2.1.2). Catalysed by fumarate hydratase, class II: fumC (CTG9301_04565).
(7) (S)-Malate <=> Oxaloacetate. (S)-Malate + NAD+ <=> Oxaloacetate + NADH + H+ (R00342, EC 1.1.1.37). Catalysed by malate dehydrogenase: CTG9301_01945.

[Pyruvate oxidation, pyruvate => acetyl-CoA (module M00307, complete in this genome)]
(1) Pyruvate + Thiamin diphosphate => 2-(alpha-Hydroxyethyl)thiamine diphosphate. Pyruvate + Thiamin diphosphate <=> 2-(alpha-Hydroxyethyl)thiamine diphosphate + CO2 (R00014, EC 1.2.4.1). Catalysed by pyruvate dehydrogenase E1 component subunit alpha: CTG9301_01260; pyruvate dehydrogenase E1 component subunit beta: CTG9301_01265.
(2) 2-(alpha-Hydroxyethyl)thiamine diphosphate + Enzyme N6-(lipoyl)lysine <=> [Dihydrolipoyllysine-residue acetyltransferase] S-acetyldihydrolipoyllysine + Thiamin diphosphate (R03270, EC 1.2.4.1). Catalysed by pyruvate dehydrogenase E1 component subunit alpha: CTG9301_01260; pyruvate dehydrogenase E1 component subunit beta: CTG9301_01265.
(3) [Dihydrolipoyllysine-residue acetyltransferase] S-acetyldihydrolipoyllysine <=> Acetyl-CoA + Enzyme N6-(dihydrolipoyl)lysine. Acetyl-CoA + Enzyme N6-(dihydrolipoyl)lysine <=> CoA + [Dihydrolipoyllysine-residue acetyltransferase] S-acetyldihydrolipoyllysine (R02569, EC 2.3.1.12). Catalysed by pyruvate dehydrogenase E2 component (dihydrolipoyllysine-residue acetyltransferase): CTG9301_01270.
Alternative to steps 1-3: Pyruvate => Acetyl-CoA. Pyruvate + CoA + NAD+ <=> Acetyl-CoA + CO2 + NADH + H+ (R00209, EC 1.2.1.104). Catalysed by pyruvate dehydrogenase E1 component subunit alpha: CTG9301_01260; pyruvate dehydrogenase E1 component subunit beta: CTG9301_01265; dihydrolipoyl dehydrogenase: CTG9301_02935; pyruvate dehydrogenase E2 component (dihydrolipoyllysine-residue acetyltransferase): CTG9301_01270.
(4) Enzyme N6-(dihydrolipoyl)lysine <=> Enzyme N6-(lipoyl)lysine. Reaction R07618 (CTG9301_02935), as in step 3 of module M00011.

[Further reactions]
Oxaloacetate => Phosphoenolpyruvate. GTP + Oxaloacetate <=> GDP + Phosphoenolpyruvate + CO2 (R00431, EC 4.1.1.32). Catalysed by phosphoenolpyruvate carboxykinase (GTP): CTG9301_03770.
Oxaloacetate => Phosphoenolpyruvate. ITP + Oxaloacetate <=> IDP + Phosphoenolpyruvate + CO2 (R00726, EC 4.1.1.32). Catalysed by phosphoenolpyruvate carboxykinase (GTP): CTG9301_03770.

[Modules complete in this genome]
Citrate cycle, second carbon oxidation, 2-oxoglutarate => oxaloacetate (M00011)
Pyruvate oxidation, pyruvate => acetyl-CoA (M00307)
